A KEGG organism pathway
Organism: Taylorella equigenitalis ATCC 35865 (Prokaryotes > Bacteria > Betaproteobacteria > Taylorella)
Genes are placed on KEGG's reference pathway by orthology. The organism may not use every step.

## Reaction sequence 1 (genes listed for only part of it)
Step 1: Pyruvate => (R)-2-Methylmalate. Reaction R07399. No gene is listed for this step.
Step 2: (R)-2-Methylmalate <=> 2-Methylmaleate. (R)-2-Methylmalate <=> 2-Methylmaleate + H2O (R03896, EC 4.2.1.35). Catalysed by 3-isopropylmalate/(R)-2-methylmalate dehydratase large subunit: leuC2 (KUI_0878); 3-isopropylmalate/(R)-2-methylmalate dehydratase small subunit: leuD1 (KUI_0877).
Step 3: 2-Methylmaleate <=> D-erythro-3-Methylmalate. 2-Methylmaleate + H2O <=> D-erythro-3-Methylmalate (R03898, EC 4.2.1.35). Catalysed by 3-isopropylmalate/(R)-2-methylmalate dehydratase large subunit: leuC2; 3-isopropylmalate/(R)-2-methylmalate dehydratase small subunit: leuD1.
Step 4: D-erythro-3-Methylmalate <=> 2-Oxobutanoate. 2-Oxobutanoate + CO2 + NADH + H+ <=> D-erythro-3-Methylmalate + NAD+ (R00994, EC 1.1.1.85). Catalysed by 3-isopropylmalate dehydrogenase: leuB (KUI_0876).

## Further reactions
  Pyruvate => (S)-2-Acetolactate. (S)-2-Acetolactate + CO2 <=> 2 Pyruvate (R00226, EC 2.2.1.6). Catalysed by acetolactate synthase I/II/III large subunit: ilvI (KUI_1191); acetolactate synthase I/III small subunit: ilvH (KUI_1190).
  Itaconate <=> Itaconyl-CoA. ATP + Itaconate + CoA <=> ADP + Orthophosphate + Itaconyl-CoA (R02404, EC 6.2.1.5). Catalysed by succinyl-CoA synthetase alpha subunit: sucD (KUI_0935); succinyl-CoA synthetase beta subunit: sucCD (KUI_0936).
  Itaconyl-CoA <=> Itaconate. Succinyl-CoA + Itaconate <=> Succinate + Itaconyl-CoA (R02407, EC 2.8.3.-). Catalysed by itaconate CoA-transferase: KUI_1573.
  (3S)-Citramalyl-CoA <=> Pyruvate. (3S)-Citramalyl-CoA <=> Acetyl-CoA + Pyruvate (R00237, EC 4.1.3.25). Catalysed by (S)-citramalyl-CoA lyase: KUI_1572.
  (3S)-Citramalyl-CoA <=> Itaconyl-CoA. (3S)-Citramalyl-CoA <=> Itaconyl-CoA + H2O (R02491, EC 4.2.1.56). Catalysed by itaconyl-CoA hydratase / mesaconyl-C4 CoA hydratase: KUI_1574.
  (S)-2-Methylmalate <=> (3S)-Citramalyl-CoA. Succinyl-CoA + (S)-2-Methylmalate <=> Succinate + (3S)-Citramalyl-CoA (R03154, EC 2.8.3.22). Catalysed by itaconate CoA-transferase: KUI_1573.

The pathway described above: C5-Branched dibasic acid metabolism - Taylorella equigenitalis ATCC 35865
KEGG pathway tea00660
Class: Metabolism > Carbohydrate metabolism
